bin_7_metaspades (gzampieri/coco_paper): Fatty acid synthesis
Organism: an organism or community that the file does not name
13 reactions and 6 genes.
The model file names no subsystems; reactions are grouped by the subsystem or pathway that their identifiers have in BiGG, VMH, KEGG or MetaCyc, so a group may be only a fragment of its pathway.

- Acetoacetyl-ACP + 11 H+ + 3 Malonyl-[acyl-carrier protein] + 8 NADPH => 3 Acyl carrier protein + 3 CO2 + Decanoyl-ACP (n-C10:0ACP) + 4 H2O + 8 NADP+ in the cytosol. Fatty acid biosynthesis (n-C10:0), encoded by bin_7_metaspades__6_79.
- Decanoyl-ACP (n-C10:0ACP) + 3 H+ + Malonyl-[acyl-carrier protein] + 2 NADPH => Acyl carrier protein + CO2 + Dodecanoyl-ACP (n-C12:0ACP) + H2O + 2 NADP+ in the cytosol. Fatty acid biosynthesis (n-C12:0), encoded by bin_7_metaspades__6_79.
- Dodecanoyl-ACP (n-C12:0ACP) + 3 H+ + Malonyl-[acyl-carrier protein] + 2 NADPH => Acyl carrier protein + CO2 + H2O + Myristoyl-ACP (n-C14:0ACP) + 2 NADP+ in the cytosol. Fatty acid biosynthesis (n-C14:0), encoded by bin_7_metaspades__6_79.
- 3 H+ + Malonyl-[acyl-carrier protein] + Myristoyl-ACP (n-C14:0ACP) + 2 NADPH => Acyl carrier protein + CO2 + H2O + 2 NADP+ + Palmitoyl-ACP (n-C16:0ACP) in the cytosol. Fatty acid biosynthesis (n-C16:0), encoded by bin_7_metaspades__6_79.
- 3 H+ + Malonyl-[acyl-carrier protein] + 2 NADPH + Palmitoyl-ACP (n-C16:0ACP) => Acyl carrier protein + CO2 + H2O + 2 NADP+ + Octadecanoyl-ACP (n-C18:0ACP) in the cytosol. Fatty acid biosynthesis (n-C18:0), encoded by bin_7_metaspades__6_79.
- 2 H+ + Malonyl-[acyl-carrier protein] + NADPH + Palmitoyl-ACP (n-C16:0ACP) => Acyl carrier protein + CO2 + H2O + NADP+ + Cis-octadec-11-enoyl-[acyl-carrier protein] (n-C18:1) in the cytosol. Fatty acid biosynthesis (n-C18:1), encoded by bin_7_metaspades__6_79.
- 2 H+ + Malonyl-[acyl-carrier protein] + NADPH + Palmitoyl-ACP (n-C16:0ACP) => (R)-3-Hydroxyoctadecanoyl-[acyl-carrier protein] + Acyl carrier protein + CO2 + NADP+ in the cytosol. KAS HP2, encoded by bin_7_metaspades__6_79.
- 2 H+ + Malonyl-[acyl-carrier protein] + Myristoyl-ACP (n-C14:0ACP) + NADPH => Acyl carrier protein + CO2 + H2O + Cis-hexadec-9-enoyl-[acyl-carrier protein] (n-C16:1) + NADP+ in the cytosol. Fatty acid biosynthesis (n-C16:1), encoded by bin_7_metaspades__6_79.
- 2 H+ + Malonyl-[acyl-carrier protein] + Myristoyl-ACP (n-C14:0ACP) + NADPH => R-3-hydroxypalmitoyl-[acyl-carrier protein] + Acyl carrier protein + CO2 + NADP+ in the cytosol. KAS HP, encoded by bin_7_metaspades__6_79.
- Dodecanoyl-ACP (n-C12:0ACP) + 2 H+ + Malonyl-[acyl-carrier protein] + NADPH => Acyl carrier protein + CO2 + H2O + NADP+ + Cis-tetradec-7-enoyl-[acyl-carrier protein] (n-C14:1) in the cytosol. Fatty acid biosynthesis (n-C14:1), encoded by bin_7_metaspades__6_79.
- Acetyl-CoA + 23 H+ + 8 Malonyl-CoA + 16 NADPH => 8 CO2 + 9 CoA + 7 H2O + 16 NADP+ + Octadecanoate (n-C18:0) in the cytosol. B-ketoacyl synthetase (octadecanoate) (EC 2.3.1.41), encoded by (bin_7_metaspades__5_83 and bin_7_metaspades__5_84 and bin_7_metaspades__5_85 and bin_7_metaspades__5_86) or (bin_7_metaspades__5_84 and bin_7_metaspades__5_85 and bin_7_metaspades__5_86 and bin_7_metaspades__5_89).
- Acetyl-CoA + 22 H+ + 8 Malonyl-CoA + 15 NADPH => 8 CO2 + 9 CoA + 7 H2O + 15 NADP+ + Octadecenoate (n-C18:1) in the cytosol. B-ketoacyl synthetase (n-C18:1), encoded by (bin_7_metaspades__5_83 and bin_7_metaspades__5_84 and bin_7_metaspades__5_85 and bin_7_metaspades__5_86) or (bin_7_metaspades__5_84 and bin_7_metaspades__5_85 and bin_7_metaspades__5_86 and bin_7_metaspades__5_89).
- Acetyl-CoA + 19 H+ + 7 Malonyl-CoA + 13 NADPH => 7 CO2 + 8 CoA + 6 H2O + Hexadecenoate (n-C16:1) + 13 NADP+ in the cytosol. B-ketoacyl synthetase (n-C16:1), encoded by (bin_7_metaspades__5_83 and bin_7_metaspades__5_84 and bin_7_metaspades__5_85 and bin_7_metaspades__5_86) or (bin_7_metaspades__5_84 and bin_7_metaspades__5_85 and bin_7_metaspades__5_86 and bin_7_metaspades__5_89).

Genes: bin_7_metaspades__6_79, bin_7_metaspades__5_83, bin_7_metaspades__5_84, bin_7_metaspades__5_85, bin_7_metaspades__5_86, bin_7_metaspades__5_89